Pathway: Streptomycin biosynthesis - Micromonospora sp. SH-82
KEGG pathway micn00521
Organism: Micromonospora sp. SH-82 (Prokaryotes > Bacteria > Actinomycetota > Micromonospora)
Projected from a reference pathway through KEGG orthologs, so not all of it need apply to this organism.
Only part of this genome's gene assignments is listed here.
Class: Metabolism > Biosynthesis of other secondary metabolites

Reactions
D-Glucose 1-phosphate <=> D-Glucose 6-phosphate (R08639, EC 5.4.2.2). Catalysed by phosphoglucomutase: pgm (WHN02_12915).
